Chloroalkane and chloroalkene degradation in Pasteurella multocida
Subsystem of 747.973 (emmamglass/PATHGENN), a genome-scale metabolic model of Pasteurella multocida. It holds 4 reactions and 2 genes.
The model file names no subsystems; reactions are grouped by the subsystem or pathway that their identifiers have in BiGG, VMH, KEGG or MetaCyc, so a group may be only a fragment of its pathway.
Gene identifiers with a prefix, such as dia:Dtpsy_1592, appear to be sequence matches in KEGG and can belong to other species.

1. cis-1,3-Dichloropropene chlorohydrolase, EC 3.8.1.5
   cis-1,3-Dichloropropene + H2O <=> cis-3-Chloro-2-propene-1-ol + H+ + Cl-  (cytosol)
   Genes: dia:Dtpsy_1592

2. 1,2-Dichloroethane halidohydrolase, EC 3.8.1.5
   Dutch liquid + H2O <=> 2-Chloroethanol + H+ + Cl-  (cytosol)
   Genes: dia:Dtpsy_1592

3. trans-1,3-Dichloropropene chlorohydrolase, EC 3.8.1.5
   trans-1,3-Dichloropropene + H2O <=> trans-3-Chloro-2-propene-1-ol + H+ + Cl-  (cytosol)
   Genes: dia:Dtpsy_1592

4. cis-3-Chloro-2-propene-1-ol:NAD+ oxidoreductase, EC 1.1.1.1
   NAD + cis-3-Chloro-2-propene-1-ol <=> cis-3-Chloroallyl aldehyde + NADH + H+  (cytosol)
   Genes: pdag:4362423_01775

Genes: dia:Dtpsy_1592, pdag:4362423_01775